# Cationic antimicrobial peptide (CAMP) resistance - Acetivibrio thermocellus DSM 1313
KEGG pathway ctx01503
Organism: Acetivibrio thermocellus DSM 1313 (Prokaryotes > Bacteria > Clostridia > Acetivibrio)
Derived from the reference map by orthology, which does not show that the pathway is active here.
Class: Human Diseases > Drug resistance: antimicrobial

Cationic antimicrobial peptides (CAMPs) play an important role in host defense against microbial infection and are key components of the innate immune response. These are found among all classes of life ranging from prokaryotes to humans. In addition to the natural peptides, thousands of synthetic variants have been produced. CAMPs weaken the integrity of the bacterial inner and outer membranes and subsequently kill bacterial cells. On the other hand, bacteria have developed a number of mechanisms against CAMPs. These resistance mechanisms include decreased affinity to CAMPs by substitution of anionic cell surface constituents with cationic molecules; biosynthesis and crosslinking of cell envelope components; external trapping mechanisms that bind or neutralize the CAMPs by direct secretion of proteins, or the release of CAMPs binding molecules from the host cell surface; membrane efflux pumps; and production of peptidases.

## Genes
- Clo1313_1176: cell wall hydrolase/autolysin [K01448; EC 3.5.1.28]
- Clo1313_1198: cell wall hydrolase/autolysin [K01448; EC 3.5.1.28]
- Clo1313_2048: cell wall hydrolase/autolysin [K01448; EC 3.5.1.28]
- Clo1313_2477: cell wall hydrolase/autolysin [K01448; EC 3.5.1.28]
- Clo1313_0556: ErfK/YbiS/YcfS/YnhG family protein [K19236]
- Clo1313_0557: Peptidoglycan-binding lysin domain [K19236]
- Clo1313_1908: ErfK/YbiS/YcfS/YnhG family protein [K19236]
- Clo1313_0805: TIR protein [K04771; EC 3.4.21.107]
- Clo1313_0972: peptidase S1 and S6 chymotrypsin/Hap [K04771; EC 3.4.21.107]
- Clo1313_1969: peptidase S1 and S6 chymotrypsin/Hap [K04771; EC 3.4.21.107]
